Glycolysis / Gluconeogenesis in Mycoplasma californicum ST 6
Subsystem of EMBL GEMs Mycoplasma californicum ST 6, a genome-scale metabolic model of Mycoplasma californicum ST 6. It holds 18 reactions and 16 genes.
The model file names no subsystems; reactions are grouped by the subsystem or pathway that their identifiers have in BiGG, VMH, KEGG or MetaCyc, so a group may be only a fragment of its pathway.

reaction | equation | compartment | EC | gene rule | PMID
Alcohol dehydrogenase (ethanol, NADP) | Ethanol + NADP+ ⇌ Acetaldehyde + H+ + NADPH | cytosol | 1.1.1.1, 1.1.1.184, 1.1.1.2 | WP_038562563.1 | -
Enolase | D-Glycerate 2-phosphate ⇌ H2O + Phosphoenolpyruvate | cytosol | 4.2.1.11 | WP_038561377.1 | -
Pyruvate kinase | ADP + H+ + Phosphoenolpyruvate → ATP + Pyruvate | cytosol | 2.7.1.40 | WP_038561558.1 | -
L-lactate dehydrogenase | L-Lactate + NAD+ ⇌ H+ + NADH + Pyruvate | cytosol | 1.1.1.27 | WP_038561351.1 | -
Pyruvate dehydrogenase | CoA + NAD+ + Pyruvate → Acetyl-CoA + CO2 + NADH | cytosol | 2.3.1.12 | WP_038560916.1 and WP_038560934.1 and WP_038562302.1 | -
Fructose-bisphosphate aldolase | D-Fructose 1,6-bisphosphate ⇌ Dihydroxyacetone phosphate + Glyceraldehyde 3-phosphate | cytosol | 4.1.2.13 | WP_038561060.1 | -
Triose-phosphate isomerase | Dihydroxyacetone phosphate ⇌ Glyceraldehyde 3-phosphate | cytosol | 5.3.1.1 | WP_038561509.1 or WP_081817277.1 | -
Glyceraldehyde-3-phosphate dehydrogenase | Glyceraldehyde 3-phosphate + NAD+ + Phosphate ⇌ 3-Phospho-D-glyceroyl phosphate + H+ + NADH | cytosol | 1.2.1.59 | WP_038561356.1 | -
Phosphoglycerate kinase | 3-Phospho-D-glycerate + ATP ⇌ 3-Phospho-D-glyceroyl phosphate + ADP | cytosol | 2.7.2.3 | WP_081817277.1 | -
Fructose-bisphosphatase | D-Fructose 1,6-bisphosphate + H2O → D-Fructose 6-phosphate + Phosphate | cytosol | 3.1.3.11 | - | -
Glucose-6-phosphate isomerase | D-Glucose 6-phosphate ⇌ D-Fructose 6-phosphate | cytosol | 5.3.1.9 | WP_038561443.1 | -
Glycine-cleavage complex | NAD+ + Dihydrolipolprotein → H+ + NADH + Lipoylprotein | cytosol | 1.8.1.4 | WP_038560916.1 or WP_038561394.1 | -
Phosphoglycerate mutase | D-Glycerate 2-phosphate ⇌ 3-Phospho-D-glycerate | cytosol | 5.4.2.12 | WP_038562152.1 | -
Glucose-6-phosphate phosphatase | D-Glucose 6-phosphate + H2O → D-Glucose + Phosphate | cytosol | 3.1.3.9 | WP_038561433.1 | -
Hexokinase (D-glucose:ATP) | ATP + D-Glucose → ADP + D-Glucose 6-phosphate + H+ | cytosol | 2.7.1.2 | - | -
Glycogen phosphorylase | Glycogen + Phosphate → D-Glucose 1-phosphate | cytosol | - | - | -
Glucose-1-phosphate adenylyltransferase | ATP + D-Glucose 1-phosphate + H+ → ADPglucose + Diphosphate | cytosol | 2.7.7.27 | WP_038562141.1 | -
Glycogen synthase (ADPGlc) | ADPglucose → ADP + Glycogen + H+ | cytosol | 2.4.1.21 | - | -

Genes: WP_038562563.1, WP_038561377.1, WP_038561060.1, WP_038561433.1, WP_038561356.1, WP_038560916.1, WP_038561394.1, WP_038562141.1, WP_038561351.1, WP_038560934.1, WP_038562302.1, WP_038561443.1, WP_081817277.1, WP_038562152.1, WP_038561558.1, WP_038561509.1